AGORA2 Alistipes sp cv1 ERR1022444: Pyrimidine catabolism
Organism: Alistipes sp cv1 ERR1022444
12 reactions and 12 genes.

reaction | equation | compartment | EC | gene rule | PMID
DCMPDAi: dCMP deaminase irreversible | dCMP + Water + proton => dUMP + Ammonium | cytosol | - | Alistipes_sp_cv1_ERR1022444.RAST.CDS.3973 or Alistipes_sp_cv1_ERR1022444.RAST.CDS.3303 | -
NTD1: 5-Nucleotidase (dUMP) | dUMP + Water => Deoxyuridine + hydrogenphosphate | cytosol | 3.1.3.5, 3.1.3.89 | Alistipes_sp_cv1_ERR1022444.RAST.CDS.5414 or Alistipes_sp_cv1_ERR1022444.RAST.CDS.5414 or (Alistipes_sp_cv1_ERR1022444.RAST.CDS.3082 or Alistipes_sp_cv1_ERR1022444.RAST.CDS.6185) or Alistipes_sp_cv1_ERR1022444.RAST.CDS.5216 | -
DUTPDP: DUTP Diphosphatase | dUTP + Water => dUMP + proton + Diphosphate | cytosol | 3.6.1.-, 3.6.1.23, 3.6.1.9 | Alistipes_sp_cv1_ERR1022444.RAST.CDS.2667 or Alistipes_sp_cv1_ERR1022444.RAST.CDS.3926 or Alistipes_sp_cv1_ERR1022444.RAST.CDS.897 | -
NTD2: 5-Nucleotidase (UMP) | Water + UMP => hydrogenphosphate + Uridine | cytosol | 3.1.3.5 | Alistipes_sp_cv1_ERR1022444.RAST.CDS.5216 or (Alistipes_sp_cv1_ERR1022444.RAST.CDS.3082 or Alistipes_sp_cv1_ERR1022444.RAST.CDS.6185) or Alistipes_sp_cv1_ERR1022444.RAST.CDS.5414 | -
PYNP2r: Pyrimidine-Nucleoside Phosphorylase (Uracil) | hydrogenphosphate + Uridine <=> alpha-D-Ribose 1-phosphate + uracil | cytosol | 2.4.2.2, 2.4.2.3 | Alistipes_sp_cv1_ERR1022444.RAST.CDS.853 | -
PYNP1r: pyrimidine nucleoside phosphorylase cytosine | cytosine + alpha-D-Ribose 1-phosphate <=> Cytidine + hydrogenphosphate | cytosol | 2.4.2.2 | Alistipes_sp_cv1_ERR1022444.RAST.CDS.853 | -
CYTD: Cytidine Deaminase | Cytidine + Water + proton => Ammonium + Uridine | cytosol | 3.5.4.5 | Alistipes_sp_cv1_ERR1022444.RAST.CDS.4675 or Alistipes_sp_cv1_ERR1022444.RAST.CDS.861 | -
NTD3: 5-Nucleotidase (dCMP) | dCMP + Water => Deoxycytidine + hydrogenphosphate | cytosol | 3.1.3.5, 3.1.3.89 | (Alistipes_sp_cv1_ERR1022444.RAST.CDS.6185 or Alistipes_sp_cv1_ERR1022444.RAST.CDS.3082) or Alistipes_sp_cv1_ERR1022444.RAST.CDS.5414 or Alistipes_sp_cv1_ERR1022444.RAST.CDS.5216 | -
DCYTD: Deoxycytidine Deaminase | Deoxycytidine + Water + proton => Deoxyuridine + Ammonium | cytosol | 3.5.4.5 | Alistipes_sp_cv1_ERR1022444.RAST.CDS.4675 or Alistipes_sp_cv1_ERR1022444.RAST.CDS.861 | -
NTD4: 5-Nucleotidase (CMP) | CMP + Water => Cytidine + hydrogenphosphate | cytosol | 3.1.3.5, 3.1.3.91 | Alistipes_sp_cv1_ERR1022444.RAST.CDS.5216 or (Alistipes_sp_cv1_ERR1022444.RAST.CDS.6185 or Alistipes_sp_cv1_ERR1022444.RAST.CDS.3082) or Alistipes_sp_cv1_ERR1022444.RAST.CDS.5414 | -
NTD5: 5-Nucleotidase (dTMP) | dTMP + Water => hydrogenphosphate + Thymidine | cytosol | 3.1.3.35, 3.1.3.5, 3.1.3.89 | Alistipes_sp_cv1_ERR1022444.RAST.CDS.5414 or (Alistipes_sp_cv1_ERR1022444.RAST.CDS.6185 or Alistipes_sp_cv1_ERR1022444.RAST.CDS.3082) or Alistipes_sp_cv1_ERR1022444.RAST.CDS.5216 | -
TMDPP: Thymidine Phosphorylase | hydrogenphosphate + Thymidine <=> 2-Deoxy-D-ribose 1-phosphate + Thymine | cytosol | 2.4.2.2, 2.4.2.4 | Alistipes_sp_cv1_ERR1022444.RAST.CDS.853 | -

Genes: Alistipes_sp_cv1_ERR1022444.RAST.CDS.4675, Alistipes_sp_cv1_ERR1022444.RAST.CDS.861, Alistipes_sp_cv1_ERR1022444.RAST.CDS.3973, Alistipes_sp_cv1_ERR1022444.RAST.CDS.3303, Alistipes_sp_cv1_ERR1022444.RAST.CDS.2667, Alistipes_sp_cv1_ERR1022444.RAST.CDS.3926, Alistipes_sp_cv1_ERR1022444.RAST.CDS.897, Alistipes_sp_cv1_ERR1022444.RAST.CDS.5414, Alistipes_sp_cv1_ERR1022444.RAST.CDS.3082, Alistipes_sp_cv1_ERR1022444.RAST.CDS.6185, Alistipes_sp_cv1_ERR1022444.RAST.CDS.5216, Alistipes_sp_cv1_ERR1022444.RAST.CDS.853